Organism: Homo sapiens
Category: Metabolite Pathway / Metabolic

Description
A triglyceride (TG, triacylglycerol, TAG, or triacylglyceride) is an ester derived from glycerol and three fatty acids. Triglycerides are the main constituents of body fat in humans and other animals, as well as vegetable fat. They are also present in the blood to enable the bidirectional transference of adipose fat and blood glucose from the liver, and are a major component of human skin oils. (Wikipedia) De novo biosynthesis of triglycerides is also known as the phosphatidic acid pathway, and it is mainly associated with the liver and adipose tissue. All membrane-localized enzymes are coloured dark green in the image. First, dihydroxyacetone phosphate (or glycerone phosphate) from glycolysis is used by the cytosolic enzyme glycerol-3-phosphate dehydrogenase [NAD(+)] to synthesize sn-glycerol 3-phosphate. Second, the mitochondrial outer membrane enzyme glycerol-3-phosphate acyltransferase esterifies an acyl-group to the sn-1 position of sn-glycerol 3-phosphate to form 1-acyl-sn-glycerol 3-phosphate (lysophosphatidic acid or LPA). The next three steps are localized to the endoplasmic reticulum membrane. The enzyme 1-acyl-sn-glycerol-3-phosphate acyltransferase converts LPA into phosphatidic acid (1,2-diacyl-sn-glycerol 3-phosphate) by esterifying an acyl-group to the sn-2 position of the glycerol backbone. Next, magnesium-dependent phosphatidate phosphatase catalyzes the conversion of phosphatidic acid into diacylglycerol. Last, the enzyme diacylglycerol O-acyltransferase synthesizes triacylglycerol from diacylglycerol and a fatty acyl-CoA.

Proteins
Glycerol-3-phosphate acyltransferase 1, mitochondrial (GPAM, Q9HCL2); Glycerol-3-phosphate dehydrogenase [NAD(+)], cytoplasmic (GPD1, P21695); 1-acyl-sn-glycerol-3-phosphate acyltransferase alpha (AGPAT1, Q99943); Diacylglycerol O-acyltransferase 1 (DGAT1, O75907); Phosphatidate phosphatase LPIN1 (LPIN1, Q14693)

Metabolites
Coenzyme A; DG(18:1(9Z)/14:1(9Z)/0:0); Dihydroxyacetone phosphate; Eicosapentaenoyl-CoA; Glycerol 3-phosphate; Hydrogen Ion; LPA(18:1(9Z)/0:0); Myristoleoyl-CoA; NAD; NADH; Oleoyl-CoA; PA(18:1(9Z)/14:1(9Z)); Phosphate; TG(18:1(9Z)/14:1(9Z)/20:5(5Z,8Z,11Z,14Z,17Z)); Water

Steps
1. NADH + Dihydroxyacetone phosphate + Hydrogen Ion => NAD + Glycerol 3-phosphate; enzyme: Glycerol-3-phosphate dehydrogenase [NAD(+)], cytoplasmic (GPD1)
2. Oleoyl-CoA + Glycerol 3-phosphate => Coenzyme A + LPA(18:1(9Z)/0:0); enzyme: Glycerol-3-phosphate acyltransferase 1, mitochondrial (GPAM)
3. LPA(18:1(9Z)/0:0) + Myristoleoyl-CoA => Coenzyme A + PA(18:1(9Z)/14:1(9Z)); enzyme: 1-acyl-sn-glycerol-3-phosphate acyltransferase alpha (AGPAT1)
4. PA(18:1(9Z)/14:1(9Z)) + Water => DG(18:1(9Z)/14:1(9Z)/0:0) + Phosphate; enzyme: Phosphatidate phosphatase LPIN1 (LPIN1)
5. Eicosapentaenoyl-CoA + DG(18:1(9Z)/14:1(9Z)/0:0) => Coenzyme A + TG(18:1(9Z)/14:1(9Z)/20:5(5Z,8Z,11Z,14Z,17Z)); enzyme: Diacylglycerol O-acyltransferase 1 (DGAT1)

Linked pathways
Glycolysis via Dihydroxyacetone phosphate

References
PMID 18238778, PMID 21873652, PMID 16214399, PMID 8944226, PMID 24549054, PMID 7772607, PMID 14702039, PMID 17974005

Pathway: De Novo Triacylglycerol Biosynthesis TG(18:1(9Z)/14:1(9Z)/20:5(5Z,8Z,11Z,14Z,17Z)) (SMP0022260, PW023135)